A KEGG organism pathway
Organism: Corynebacterium marquesiae YSMAA1_1_H4 (Prokaryotes > Bacteria > Actinomycetota > Mycobacteriales)
Projected from a reference pathway through KEGG orthologs, so not all of it need apply to this organism.
Only part of this genome's gene assignments is listed here.

[Reactions]
N-Acetyl-L-glutamate => N-Acetyl-L-glutamate 5-phosphate. ATP + N-Acetyl-L-glutamate <=> ADP + N-Acetyl-L-glutamate 5-phosphate (R02649, EC 2.7.2.8). Catalysed by acetylglutamate kinase: argB (ACKFR3_00065).
2-Oxoglutarate => Succinyl-CoA. 2-Oxoglutarate + CoA + NAD+ <=> Succinyl-CoA + CO2 + NADH + H+ (R08549, EC 1.2.1.105). Catalysed by dihydrolipoyl dehydrogenase: lpdA (ACKFR3_04410).
2-Oxoadipate => Glutaryl-CoA. 2-Oxoadipate + CoA + NAD+ <=> Glutaryl-CoA + CO2 + NADH + H+ (R01933, EC 1.2.1.-). Catalysed by dihydrolipoyl dehydrogenase: lpdA.
Pyruvate => Acetyl-CoA. Pyruvate + CoA + NAD+ <=> Acetyl-CoA + CO2 + NADH + H+ (R00209, EC 1.2.1.104). Catalysed by dihydrolipoyl dehydrogenase: lpdA.
3-Methyl-2-oxobutanoic acid => 2-Methylpropanoyl-CoA. 3-Methyl-2-oxobutanoic acid + CoA + NAD+ <=> 2-Methylpropanoyl-CoA + CO2 + NADH + H+ (R01210, EC 1.2.1.25). Catalysed by dihydrolipoyl dehydrogenase: lpdA.
(S)-3-Methyl-2-oxopentanoic acid => (S)-2-Methylbutanoyl-CoA. (S)-3-Methyl-2-oxopentanoic acid + CoA + NAD+ <=> (S)-2-Methylbutanoyl-CoA + CO2 + NADH + H+ (R03171, EC 1.2.1.25). Catalysed by dihydrolipoyl dehydrogenase: lpdA.
4-Methyl-2-oxopentanoate => 3-Methylbutanoyl-CoA. 4-Methyl-2-oxopentanoate + CoA + NAD+ <=> 3-Methylbutanoyl-CoA + CO2 + NADH + H+ (R01651, EC 1.2.1.25). Catalysed by dihydrolipoyl dehydrogenase: lpdA.

The pathway described above: 2-Oxocarboxylic acid metabolism - Corynebacterium marquesiae YSMAA1_1_H4
KEGG pathway cmau01210
Class: Pathway map
